Methane metabolism in Bifidobacterium dentium (strain ATCC 27534 / DSM 20436 / JCM 1195 / Bd1)
Subsystem of Path2Models BMID000000141231, a genome-scale metabolic model of Bifidobacterium dentium (strain ATCC 27534 / DSM 20436 / JCM 1195 / Bd1). It holds 20 reactions and 35 genes.
The model assigns no subsystems; reactions are grouped by the KEGG pathway of their KEGG reaction, so a group may be only a fragment of its pathway. Arrows are two-way because the pipeline did not curate directions.

1. D-fructose-1,6-bisphosphate D-glyceraldehyde-3-phosphate-lyase (glycerone-phosphate-forming), EC 4.1.2.13
   D-fructofuranose 1,6-bisphosphate(4-) ⇌ D-glyceraldehyde 3-phosphate + glycerone phosphate  (intracellular)
   Genes: BDP_0087 or MetaCyc_GH09_81_MONOMER

2. (S)-malate:NAD+ oxidoreductase, EC 1.1.1.299, 1.1.1.37, 1.1.1.38
   H(+) + NADH(2-) + oxaloacetate ⇌ NAD(+) + (S)-malate  (intracellular)
   Genes: BDP_1558 or MetaCyc_GH09_1501_MONOMER

3. 3-Phospho-D-glycerate:NAD+ 2-oxidoreductase, EC 1.1.1.95
   H(+) + NADH(2-) + 3-phospho-hydroxypyruvate ⇌ 3-phospho-D-glycerate + NAD(+)  (intracellular)
   Genes: BDP_1553 or MetaCyc_GH09_409_MONOMER

4. 2-Phospho-D-glycerate 2,3-phosphomutase, EC 5.4.2.1, 5.4.2.4
   3-phospho-D-glycerate ⇌ 2-phospho-D-glycerate  (intracellular)
   Genes: BDP_0516 or BDP_1018 or BDP_1223 or BDP_1229 or BDP_2208 or MetaCyc_GH09_248_MONOMER or MetaCyc_GH09_507_MONOMER or MetaCyc_GH09_828_MONOMER or MetaCyc_GH09_997_MONOMER or MetaCyc_GH09_2126_MONOMER

5. 2-phospho-D-glycerate hydro-lyase (phosphoenolpyruvate-forming), EC 4.2.1.11
   H2O + phosphoenolpyruvate ⇌ 2-phospho-D-glycerate  (intracellular)
   Genes: BDP_0870 or MetaCyc_GH09_858_MONOMER

6. D-arabino-hex-3-ulose-6-phosphate formaldehyde-lyase (D-ribulose-5-phosphate-forming), EC 4.1.2.-, 4.1.2.43
   D-ribulose 5-phosphate(2-) + formaldehyde ⇌ D-arabino-hex-3-ulose 6-phosphate(2-)  (intracellular)
   Genes: BDP_0013

7. D-arabino-hex-3-ulose-6-phosphate isomerase, EC 5.3.1.27
   beta-D-fructofuranose 6-phosphate(2-) ⇌ D-arabino-hex-3-ulose 6-phosphate(2-)  (intracellular)
   Genes: BDP_0014

8. 3-Phosphoserine:2-oxoglutarate aminotransferase, EC 2.6.1.52
   2-oxoglutarate + O-phospho-L-serine ⇌ 3-phospho-hydroxypyruvate + L-glutamate  (intracellular)
   Genes: BDP_0522 or MetaCyc_GH09_513_MONOMER

9. O-phospho-L-serine phosphohydrolase, EC 3.1.3.2, 3.1.3.26, 3.1.3.3, 3.1.3.8
   H2O + O-phospho-L-serine ⇌ L-serine + phosphate  (intracellular)
   Genes: BDP_0750 or MetaCyc_GH09_742_MONOMER

10. 5,10-Methylenetetrahydrofolate:glycine hydroxymethyltransferase, EC 2.1.2.1
   (6R)-5,10-methylenetetrahydrofolate + H2O + glycine ⇌ L-serine + (6S)-5,6,7,8-tetrahydrofolate  (intracellular)
   Genes: BDP_1264 or MetaCyc_GH09_1232_MONOMER

11. 5,10-methylenetetrahydromethanopterin:glycine hydroxymethyltransferase, EC 2.1.2.-, 2.1.2.1
   H2O + glycine + 5,10-methylenetetrahydromethanopterin(3-) ⇌ L-serine + 5,6,7,8-tetrahydromethanopterin(3-)  (intracellular)
   Genes: BDP_1264

12. L-Serine:glyoxylate aminotransferase, EC 2.6.1.45
   L-serine + glyoxylate ⇌ glycine + 3-hydroxypyruvate  (intracellular)
   Genes: BDP_1264

13. acetyl-CoA:phosphate acetyltransferase, EC 2.3.1.8
   CoA + acetyl phosphate(2-) ⇌ acetyl-CoA(4-) + phosphate  (intracellular)
   Genes: BDP_1007 or MetaCyc_GH09_986_MONOMER

14. pyruvate:ferredoxin 2-oxidoreductase (CoA-acetylating), EC 1.2.7.-, 1.2.7.1
   H(+) + CO(2) + reduced ferredoxin + acetyl-CoA(4-) ⇌ CoA + oxidized ferredoxin + pyruvate  (intracellular)
   Genes: BDP_1305 or BDP_1376

15. ATP:pyruvate,water phosphotransferase, EC 2.7.9.2
   H2O + pyruvate + ATP ⇌ 2 H(+) + AMP + phosphoenolpyruvate + phosphate  (intracellular)
   Genes: BDP_0904

16. phosphate:oxaloacetate carboxy-lyase (adding phosphate;phosphoenolpyruvate-forming), EC 4.1.1.31
   H(+) + oxaloacetate + phosphate ⇌ CO(2) + H2O + phosphoenolpyruvate  (intracellular)
   Genes: BDP_0023

17. ATP:acetate phosphotransferase, EC 2.7.2.1, 2.7.2.15
   acetyl phosphate(2-) + ADP ⇌ acetate + ATP  (intracellular)
   Genes: BDP_1008 or MetaCyc_GH09_987_MONOMER

18. ATP:D-fructose-6-phosphate 1-phosphotransferase, EC 2.7.1.11
   H(+) + D-fructofuranose 1,6-bisphosphate(4-) + ADP ⇌ ATP + beta-D-fructofuranose 6-phosphate(2-)  (intracellular)

19. D-Fructose-1,6-bisphosphate 1-phosphohydrolase, EC 3.1.3.11
   H2O + D-fructofuranose 1,6-bisphosphate(4-) ⇌ beta-D-fructofuranose 6-phosphate(2-) + phosphate  (intracellular)
   Genes: MetaCyc_GH09_1346_MONOMER

20. S-(hydroxymethyl)glutathione synthase, EC 4.4.1.22
   formaldehyde + glutathione ⇌ S-(hydroxymethyl)glutathione(1-)  (intracellular)

Genes: BDP_0087, MetaCyc_GH09_81_MONOMER, BDP_0870, MetaCyc_GH09_858_MONOMER, BDP_0516, BDP_1018, BDP_1223, BDP_1229, BDP_2208, MetaCyc_GH09_248_MONOMER, MetaCyc_GH09_507_MONOMER, MetaCyc_GH09_828_MONOMER, MetaCyc_GH09_997_MONOMER, MetaCyc_GH09_2126_MONOMER, BDP_1558, MetaCyc_GH09_1501_MONOMER, BDP_0013, BDP_0014, BDP_1553, MetaCyc_GH09_409_MONOMER, BDP_0522, MetaCyc_GH09_513_MONOMER, BDP_0750, MetaCyc_GH09_742_MONOMER, BDP_1264, MetaCyc_GH09_1232_MONOMER, BDP_1007, MetaCyc_GH09_986_MONOMER, BDP_1008, MetaCyc_GH09_987_MONOMER, BDP_0023, BDP_1305, BDP_1376, BDP_0904, MetaCyc_GH09_1346_MONOMER